One subsystem of PlantCoreMetabolism v1.3.0 (Toepfer-Lab/Metabolic_Plasticity_C4), a genome-scale metabolic model of an organism or community that the file does not name: 3 reactions.

1. ACETYLGLUTKIN-RXN:Acetylglutamate kinase, EC 2.7.2.8
   ACETYL-GLU + 0.1 H+ + ATP → N-ACETYL-GLUTAMYL-P + ADP  (plastid)

2. N-ACETYLGLUTPREDUCT-RXN:N-acetyl-γ-glutamyl-phosphate reductase, EC 1.2.1.38
   H+ + N-ACETYL-GLUTAMYL-P + NADPH → NADP + Pi + CPD-469  (plastid)

3. ACETYLORNTRANSAM-RXN:Acetylornithine aminotransferase, EC 2.6.1.11
   L-Glutamate + CPD-469 → N-ALPHA-ACETYLORNITHINE + 2-KETOGLUTARATE  (plastid)

Subsystem: ornithinebiosynthesis